One subsystem of Lactobacillus salivarius cp400 (Tjmoutinho/Lactobacillus), a genome-scale metabolic model of Ligilactobacillus salivarius cp400: 3 reactions and 4 genes.
The model file names no subsystems; reactions are grouped by the subsystem or pathway that their identifiers have in BiGG, VMH, KEGG or MetaCyc, so a group may be only a fragment of its pathway.

1. ATP:acetate phosphotransferase, EC 2.7.2.1, 2.7.2.15
   ATP + Acetate ⇌ ADP + Acetylphosphate  (cytosol)
   Genes: 1273133_._3_._peg_._1040 or 1273133_._3_._peg_._340

2. acetyl-CoA:phosphate acetyltransferase, EC 2.3.1.8
   Phosphate + Acetyl-CoA ⇌ CoA + Acetylphosphate  (cytosol)
   Genes: 1273133_._3_._peg_._302

3. L-arginine:taurine amidinotransferase, EC 2.1.4.1
   L-Arginine + Taurine ⇌ Ornithine + Taurocyamine  (cytosol)
   Genes: 1273133_._3_._peg_._1151

Subsystem: Taurine and hypotaurine metabolism